KBase model GCF_000767465.1: Peptidoglycan biosynthesis
Organism: Novosphingobium pentaromativorans US6-1
7 reactions and 4 genes.
The model file names no subsystems; reactions are grouped by the subsystem or pathway that their identifiers have in BiGG, VMH, KEGG or MetaCyc, so a group may be only a fragment of its pathway.

1. Undecaprenyl-diphosphate phosphohydrolase (rxn03901_c0), EC 3.6.1.27
   H2O + Bactoprenyl diphosphate -> Phosphate + 2 H+ + Undecaprenylphosphate  (cytosol)
   Genes: JI59_RS07420

2. UDPMurAc(oyl-L-Ala-D-gamma-Glu-L-Lys-D-Ala-D-Ala):undecaprenyl-phosphate phospho-N-acetylmuramoyl-pentapeptide-transferase (rxn03903_c0), EC 2.7.8.13
   Undecaprenylphosphate + UDPMurAc(oyl-L-Ala-D-gamma-Glu-L-Lys-D-Ala-D-Ala) <-> UMP + MurAc(oyl-L-Ala-D-gamma-Glu-L-Lys-D-Ala-D-Ala)-diphospho- undecaprenol  (cytosol)
   Genes: JI59_RS13910

3. UDP-N-acetylmuramoyl-L-alanyl-gamma-D-glutamyl-meso-2,6-diaminopimeloyl-D-alanyl-D-alanine:undecaprenyl-phosphate phospho-N-acetylmuramoyl-pentapeptide-transferase (rxn03904_c0), EC 2.7.8.13
   Undecaprenylphosphate + UDP-N-acetylmuramoyl-L-alanyl-D-glutamyl-6-carboxy-L-lysyl-D-alanyl- D-alanine <-> UMP + Undecaprenyl-diphospho-N-acetylmuramoyl-L-alanyl-D-glutamyl-meso-2-6-diaminopimeloyl-D-alanyl-D-alanine  (cytosol)
   Genes: JI59_RS13910

4. UDP-N-acetyl-D-glucosamine:undecaprenyl-diphospho-N-acetylmuramoyl-L-alanyl-gamma-D-glutamyl-meso-2,6-diaminopimeloyl-D-alanyl-D-alanine 4-beta-N-acetylglucosaminlytransferase (rxn03408_c0), EC 2.4.1.227
   UDP-N-acetylglucosamine + Undecaprenyl-diphospho-N-acetylmuramoyl-L-alanyl-D-glutamyl-meso-2-6-diaminopimeloyl-D-alanyl-D-alanine <-> UDP + Undecaprenyl-diphospho-N-acetylmuramoyl--N-acetylglucosamine-L-ala-D-glu-meso-2-6-diaminopimeloyl-D-ala-D-ala  (cytosol)
   Genes: JI59_RS13925

5. Undecaprenyl-diphospho-N-acetylmuramoyl-(N-acetylglucosamine)- (rxn03409_c0), EC 6.3.1.2
   ATP + NH3 + Undecaprenyl-diphospho-N-acetylmuramoyl--N-acetylglucosamine-L-ala-D-glu-meso-2-6-diaminopimeloyl-D-ala-D-ala -> ADP + Phosphate + H+ + Undecaprenyl-diphospho-N-acetylmuramoyl-(N-acetylglucosamine)-L-alanyl-D-glutaminyl-meso-2,6-diaminopimeloyl-D-alanyl-D-alanine  (cytosol)
   Genes: JI59_RS08755

6. UDP-N-acetyl-D-glucosamine:N-acetyl-alpha-D-muramyl(oyl-L-Ala-gamma-D-Glu-L-Lys-D-Ala-D-Ala)-diphosphoundecaprenol 4-beta-N-acetylglucosaminlytransferase (rxn03933_c0), EC 2.4.1.227
   UDP-N-acetylglucosamine + MurAc(oyl-L-Ala-D-gamma-Glu-L-Lys-D-Ala-D-Ala)-diphospho- undecaprenol <-> UDP + Undecaprenyl-diphospho-N-acetylmuramoyl-(N-acetylglucosamine)-L-alanyl-gamma-D-glutamyl-L-lysyl-D-alanyl-D-alanine  (cytosol)
   Genes: JI59_RS13925

7. Undecaprenyl-diphospho-N-acetylmuramoyl-(N-acetylglucosamine)-L-alanyl-gamma-D-glutamyl-L-lysyl-D-alanyl-D-alanine:ammonia ligase (ADP-forming) (rxn03407_c0), EC 6.3.5.-
   ATP + NH3 + Undecaprenyl-diphospho-N-acetylmuramoyl-(N-acetylglucosamine)-L-alanyl-gamma-D-glutamyl-L-lysyl-D-alanyl-D-alanine -> ADP + Phosphate + H+ + Undecaprenyl-diphospho-N-acetylmuramoyl-(N-acetylglucosamine)-L-alanyl-D-isoglutaminyl-L-lysyl-D-alanyl-D-alanine  (cytosol)
   Genes: JI59_RS08755